Lactobacillus reuteri strain 107k (Tjmoutinho/Lactobacillus): Pantothenate and CoA biosynthesis
Organism: Limosilactobacillus reuteri
11 reactions and 7 genes.
The model file names no subsystems; reactions are grouped by the subsystem or pathway that their identifiers have in BiGG, VMH, KEGG or MetaCyc, so a group may be only a fragment of its pathway.

1. ATP:pantothenate 4'-phosphotransferase (rxn12510_c), EC 2.7.1.33
   ATP + PAN ⇌ ADP + H+ + 4-phosphopantothenate  (cytosol)
   Genes: 1598_._330_._peg_._1355 or 1598_._330_._peg_._1355

2. (R)-4'-Phosphopantothenate:L-cysteine ligase (rxn09177_c), EC 6.3.2.5
   CTP + L-Cysteine + 4-phosphopantothenate → PPi + CMP + 2 H+ + (R)-4'-Phosphopantothenoyl-L-cysteine  (cytosol)
   Genes: 1598_._330_._peg_._1088

3. ATP:pantothenate 4'-phosphotransferase (rxn03047_c), EC 2.7.1.33
   ATP + N-Pantothenoylcysteine ⇌ ADP + H+ + (R)-4'-Phosphopantothenoyl-L-cysteine  (cytosol)
   Genes: 1598_._330_._peg_._1355

4. N-[(R)-4'-Phosphopantothenoyl]-L-cysteine carboxy-lyase (rxn02341_c), EC 4.1.1.36
   H+ + (R)-4'-Phosphopantothenoyl-L-cysteine → CO2 + Phosphopantetheine  (cytosol)
   Genes: 1598_._330_._peg_._1088 and 1598_._330_._peg_._1088

5. ATP:pantetheine-4'-phosphate adenylyltransferase (rxn02175_c), EC 2.7.7.3
   ATP + Phosphopantetheine ⇌ PPi + Dephospho-CoA  (cytosol)
   Genes: 1598_._330_._peg_._1503

6. ATP:dephospho-CoA 3'-phosphotransferase (rxn00100_c), EC 2.7.1.24
   ATP + Dephospho-CoA → ADP + CoA + H+  (cytosol)
   Genes: 1598_._330_._peg_._1292

7. ATP:pantothenate 4'-phosphotransferase (rxn02128_c), EC 2.7.1.33, 2.7.1.34
   ATP + Pantetheine ⇌ ADP + H+ + Phosphopantetheine  (cytosol)
   Genes: 1598_._330_._peg_._1355

8. [Acyl-carrier-protein] 4'-pantetheine-phosphohydrolase (rxn06022_c), EC 3.1.4.14
   2 H+ + Phosphopantetheine + apo-ACP → H2O + ACP  (cytosol)

9. (R)-4'-Phosphopantothenate:L-cysteine ligase (rxn12512_c), EC 6.3.2.5, 6.3.2.51
   ATP + L-Cysteine + 4-phosphopantothenate → PPi + AMP + 2 H+ + (R)-4'-Phosphopantothenoyl-L-cysteine  (cytosol)
   Genes: 1598_._330_._peg_._1088

10. (R)-Pantoate:NADP+ 2-oxidoreductase (rxn01790_c), EC 1.1.1.169
   NADP + Pantoate ⇌ NADPH + H+ + 2-Dehydropantoate  (cytosol)
   Genes: (1598_._330_._peg_._1968 or 1598_._330_._peg_._483) or (1598_._330_._peg_._1968 or 1598_._330_._peg_._483)

11. 5,10-Methylenetetrahydrofolate:3-methyl-2-oxobutanoate hydroxymethyltransferase (rxn00912_c), EC 2.1.2.11
   H2O + 3-Methyl-2-oxobutanoate + 5-10-Methylenetetrahydrofolate ⇌ Tetrahydrofolate + 2-Dehydropantoate  (cytosol)
   Genes: 1598_._330_._peg_._278

Genes: 1598_._330_._peg_._1088, 1598_._330_._peg_._1292, 1598_._330_._peg_._1503, 1598_._330_._peg_._1355, 1598_._330_._peg_._1968, 1598_._330_._peg_._483, 1598_._330_._peg_._278